Fatty acid oxidation in Helicobacter pylori Hp H 28
Subsystem of AGORA2 Helicobacter pylori Hp H 28, a genome-scale metabolic model of Helicobacter pylori Hp H 28, version 2.01. It holds 8 reactions and 5 genes.
Reactions are grouped by the subsystem they have in other AGORA2 strains.

1. acetyl-CoA C-acyltransferase (butanoyl-CoA) (r) (ACACT2r), EC 2.3.1.16
   Acetyl-CoA + Butanoyl-CoA ⇌ 3-Oxohexanoyl-CoA + CoA  (cytoplasm)
   Genes: AYS28_RS03870 or AYS28_RS03870 or WP_001006964.1
   MetaNetX MNXR343

2. acetyl-CoA C-acyltransferase (hexanoyl-CoA) (r) (ACACT3r), EC 2.3.1.16
   Acetyl-CoA + Hexanoyl-CoA (n-C6:0CoA) ⇌ 3-Oxooctanoyl-CoA + CoA  (cytoplasm)
   Genes: AYS28_RS03870
   MetaNetX MNXR344

3. acetyl-CoA C-acyltransferase (octanoyl-CoA) (r) (ACACT4r), EC 2.3.1.16
   Acetyl-CoA + Octanoyl-CoA (n-C8:0CoA) ⇌ 3-Oxodecanoyl-CoA + CoA  (cytoplasm)
   Genes: AYS28_RS03870
   MetaNetX MNXR345

4. acetyl-CoA C-acyltransferase (decanoyl-CoA) (r) (ACACT5r), EC 2.3.1.16
   Acetyl-CoA + Decanoyl-CoA (n-C10:0CoA) ⇌ 3-Oxododecanoyl-CoA + CoA  (cytoplasm)
   Genes: AYS28_RS03870
   MetaNetX MNXR346

5. acetyl-CoA C-acyltransferase (dodecanoyl-CoA) (r) (ACACT6r), EC 2.3.1.16
   Acetyl-CoA + Dodecanoyl-CoA (n-C12:0CoA) ⇌ 3-Oxotetradecanoyl-CoA + CoA  (cytoplasm)
   Genes: AYS28_RS03870
   MetaNetX MNXR347

6. acetyl-CoA C-acyltransferase (tetradecanoyl-CoA) (r) (ACACT7r), EC 2.3.1.16
   Acetyl-CoA + Tetradecanoyl-CoA (n-C14:0CoA) ⇌ 3-oxopalmitoyl-CoA(4-) + CoA  (cytoplasm)
   Genes: AYS28_RS03870
   MetaNetX MNXR348

7. O-Acylcarnitine acylhydrolase (ACAH)
   H2O + O-Acylcarnitine ⇌ R total + L-Carnitine + H+  (cytoplasm)
   Genes: WP_000542235.1

8. Acetyl Coenzyme A Acp Transacylase (ACOATA), EC 2.3.1.38
   acyl carrier protein + Acetyl-CoA ⇌ Acetyl-ACP + CoA  (cytoplasm)
   Genes: AYS28_RS03250 and AYS28_RS02215
   MetaNetX MNXR35617